One subsystem of Path2Models BMID000000140587, a genome-scale metabolic model of Staphylococcus haemolyticus (strain JCSC1435): 18 reactions and 20 genes.
The model assigns no subsystems; reactions are grouped by the KEGG pathway of their KEGG reaction, so a group may be only a fragment of its pathway. Arrows are two-way because the pipeline did not curate directions.

- beta-D-fructofuranose 6-phosphate(2-) <=> alpha-D-glucose 6-phosphate(2-) in the intracellular. alpha-D-Glucose 6-phosphate ketol-isomerase (EC 5.3.1.9), encoded by SH1988 or MetaCyc_GJX7_2045_MONOMER.
- alpha-D-glucose 6-phosphate(2-) <=> alpha-D-glucose 1-phosphate(2-) in the intracellular. alpha-D-Glucose 1-phosphate 1,6-phosphomutase (EC 5.4.2.10, 5.4.2.2, 5.4.2.5, 5.4.2.6, 5.4.2.8), encoded by SH0301.
- H(+) + diphosphate(3-) + UDP-D-glucose(2-) <=> H(+) + UTP (3-) + alpha-D-glucose 1-phosphate(2-) in the intracellular. UTP:alpha-D-glucose-1-phosphate uridylyltransferase (EC 2.7.7.9), encoded by SH0579 or MetaCyc_GJX7_581_MONOMER.
- H(+) + alpha-D-glucose 6-phosphate(2-) + ADP <=> ATP + alpha-D-glucose in the intracellular. ATP:alpha-D-glucose 6-phosphotransferase (EC 2.7.1.1, 2.7.1.2), encoded by SH1369.
- sucrose + H2O <=> beta-D-fructofuranose + alpha-D-glucose in the intracellular. sucrose alpha-glucohydrolase (EC 3.2.1.20, 3.2.1.21, 3.2.1.22, 3.2.1.26, 3.2.1.48), encoded by SH1408 or SH0991.
- maltose + H2O <=> 2 alpha-D-glucose in the intracellular. maltose glucohydrolase (EC 3.2.1.20), encoded by SH1408.
- starch + H2O <=> starch + alpha-D-glucose in the intracellular. 1,4-alpha-D-Glucan glucohydrolase (EC 3.2.1.10, 3.2.1.3), encoded by SH0072.
- H2O + isomaltose <=> D-glucopyranose + alpha-D-glucose in the intracellular. Isomaltose 6-alpha-D-glucanohydrolase (EC 3.2.1.10, 3.2.1.21), encoded by SH0072.
- H2O + alpha-D-glucose 6-phosphate(2-) <=> phosphate + alpha-D-glucose in the intracellular. alpha-D-Glucose 6-phosphate phosphohydrolase (EC 3.1.3.9), encoded by SH1369.
- H2O + alpha,alpha-trehalose 6-phosphate(2-) <=> D-glucopyranose + beta-D-glucose 6-phosphate(2-) in the intracellular. alpha,alpha-Trehalose-6-phosphate phosphoglucohydrolase (EC 3.2.1.122, 3.2.1.93), encoded by SH2537.
- maltose <=> D-glucopyranose + linear maltodextrin in the intracellular. 1,4-alpha-D-Glucan:1,4-alpha-D-glucan 4-alpha-D-glycosyltransferase (EC 2.4.1.25), encoded by SH1408.
- H(+) + ADP + beta-D-fructofuranose 6-phosphate(2-) <=> beta-D-fructofuranose + ATP in the intracellular. ATP:D-fructose 6-phosphotransferase (EC 2.7.1.1, 2.7.1.4), encoded by SH0992 or MetaCyc_GJX7_1423_MONOMER or MetaCyc_GJX7_1008_MONOMER.
- H2O + Sucrose 6-phosphate <=> beta-D-fructofuranose + alpha-D-glucose 6-phosphate(2-) in the intracellular. Sucrose 6-phosphate fructohydrolase (EC 3.2.1.26, 3.2.1.-), encoded by SH0991.
- acceptor beta-D-glucuronoside + H2O <=> D-glucopyranuronate + a primary alcohol in the intracellular. beta-D-glucuronoside glucuronosohydrolase (EC 3.2.1.31), encoded by SH2645.
- 2 H(+) + Sucrose 6-phosphate + Protein histidine <=> sucrose + Protein N(pi)-phospho-L-histidine in the intracellular. protein-Npi-phospho-L-histidine:sugar phosphotransferase (EC 2.7.1.69), encoded by SH0671 or SH0741.
- 2 H(+) + alpha,alpha-trehalose 6-phosphate(2-) + Protein histidine <=> alpha,alpha-trehalose + Protein N(pi)-phospho-L-histidine in the intracellular. R02780 (EC 2.7.1.69), encoded by SH1484 or SH2538.
- 2 H(+) + maltose 6'-phosphate(2-) + Protein histidine <=> maltose + Protein N(pi)-phospho-L-histidine in the intracellular. Protein-N(pai)-phosphohistidine:sugar N(pai)-phosphotransferase (EC 2.7.1.69), encoded by SH0358 or SH1484.
- sucrose + phosphate <=> sucrose 6(F)-phosphate(2-) + H2O in the intracellular. sucrose-6F-phosphate phosphohydrolase (EC 3.1.3.24), encoded by MetaCyc_GJX7_1007_MONOMER.

Genes: SH1988, MetaCyc_GJX7_2045_MONOMER, SH0301, SH1369, SH2645, SH0579, MetaCyc_GJX7_581_MONOMER, SH0992, MetaCyc_GJX7_1423_MONOMER, MetaCyc_GJX7_1008_MONOMER, SH0991, SH1408, SH0671, SH0741, SH2537, SH0072, SH1484, SH2538, SH0358, MetaCyc_GJX7_1007_MONOMER

Subsystem: Starch and sucrose metabolism